Path2Models BMID000000140348: Tryptophan metabolism
Organism: Rickettsia bellii (strain OSU 85-389)
2 reactions and 2 genes.
The model assigns no subsystems; reactions are grouped by the KEGG pathway of their KEGG reaction, so a group may be only a fragment of its pathway. Arrows are two-way because the pipeline did not curate directions.

reaction | equation | compartment | EC | gene rule | PMID
Acetyl-CoA:acetyl-CoA C-acetyltransferase | CoA + acetoacetyl-CoA(4-) <-> 2 acetyl-CoA(4-) | intracellular | 2.3.1.16, 2.3.1.9 | A1I_07215 | -
2-oxoadipate dehydrogenase complex | CoA + 2-oxoadipate(2-) + NAD(+) <-> NADH(2-) + CO(2) + glutaryl-CoA(5-) | intracellular | 1.2.1.52, 1.2.4.2, 1.8.1.4, 2.3.1.61 | A1I_01830 | -